Pathway: D-Amino acid metabolism - Bacillus thuringiensis serovar thuringiensis IS5056
KEGG pathway btht00470
Organism: Bacillus thuringiensis serovar thuringiensis IS5056 (Prokaryotes > Bacteria > Bacilli > Bacillus)
Projected from a reference pathway through KEGG orthologs, so not all of it need apply to this organism.
Class: Metabolism > Metabolism of other amino acids

Reactions:
* D-Ornithine <=> 5-Amino-2-oxopentanoic acid. D-Ornithine + 2-Oxo acid <=> 5-Amino-2-oxopentanoic acid + D-Amino acid (R02459, EC 2.6.1.21). Catalysed by D-alanine transaminase: H175_ch5351, H175_ch2207.
* D-Arginine <=> 5-Guanidino-2-oxopentanoate. D-Arginine + 2-Oxo acid <=> 5-Guanidino-2-oxopentanoate + D-Amino acid (R02924, EC 2.6.1.21). Catalysed by D-alanine transaminase: H175_ch5351, H175_ch2207.
* L-Arginine <=> D-Arginine (R00567, EC 5.1.1.10). Catalysed by amino-acid racemase: H175_ch4854, H175_ch2174.
* L-Alanine <=> D-Alanine (R00401, EC 5.1.1.1). Catalysed by alanine racemase: H175_ch2052, H175_ch0227.
* D-Alanine <=> Pyruvate. D-Alanine + 2-Oxoglutarate <=> Pyruvate + D-Glutamate (R01148, EC 2.6.1.21). Catalysed by D-alanine transaminase: H175_ch5351, H175_ch2207.
* D-Alanine => D-Alanyl-D-alanine. ATP + 2 D-Alanine <=> ADP + Orthophosphate + D-Alanyl-D-alanine (R01150, EC 6.3.2.4). Catalysed by D-alanine-D-alanine ligase: H175_ch2583, H175_ch0220.
* D-Alanine <=> Pyruvate. D-Amino acid + Pyruvate <=> 2-Oxo acid + D-Alanine (R01344, EC 2.6.1.21). Catalysed by D-alanine transaminase: H175_ch5351, H175_ch2207.
* D-Alanine => O-D-Alanyl-poly(ribitol phosphate). ATP + D-Alanine + Poly(ribitol phosphate) <=> AMP + Diphosphate + O-D-Alanyl-poly(ribitol phosphate) (R02718, EC 6.1.1.13). Catalysed by D-alanine--poly(phosphoribitol) ligase subunit 1: H175_ch1318, H175_233p040; D-alanine--poly(phosphoribitol) ligase subunit 2: H175_ch1316.
* L-Aspartate <=> D-Aspartate (R00491, EC 5.1.1.13). Catalysed by aspartate racemase: H175_ch2668.
* L-Glutamine <=> D-Glutamine (R00579, EC 5.1.1.10). Catalysed by amino-acid racemase: H175_ch4854, H175_ch2174.
* D-Glutamine => D-Glutamate. D-Glutamine + H2O <=> D-Glutamate + Ammonia (R01579, EC 3.5.1.2). Catalysed by glutaminase: H175_ch2462, H175_ch0424; phosphoribosylformylglycinamidine synthase subunit PurQ / glutaminase: H175_ch0270.
* D-Glutamate => UDP-N-acetylmuramoyl-L-alanyl-D-glutamate. ATP + UDP-N-acetylmuramoyl-L-alanine + D-Glutamate <=> ADP + Orthophosphate + UDP-N-acetylmuramoyl-L-alanyl-D-glutamate (R02783, EC 6.3.2.9). Catalysed by UDP-N-acetylmuramoylalanine--D-glutamate ligase: H175_ch3975.
* N-Acetyl-D-glutamate <=> N-Acetyl-L-glutamate (R13097, EC 5.1.1.25). Catalysed by L-Ala-D/L-Glu epimerase / N-acetyl-D-glutamate racemase: H175_ch2894.
* L-Glutamate <=> D-Glutamate (R00260, EC 5.1.1.3). Catalysed by glutamate racemase: H175_ch4587, H175_ch0829.
* L-Serine <=> D-Serine (R00589, EC 5.1.1.10). Catalysed by amino-acid racemase: H175_ch4854, H175_ch2174.
* D-Serine <=> Pyruvate. D-Serine <=> Pyruvate + Ammonia (R00221, EC 4.3.1.18). Catalysed by D-serine dehydratase: H175_ch1683.
* L-Ornithine <=> D-Ornithine (R00672, EC 5.1.1.10). Catalysed by amino-acid racemase: H175_ch4854, H175_ch2174.
* D-Phenylalanine <=> Phenylpyruvate. D-Phenylalanine + 2-Oxoglutarate <=> Phenylpyruvate + D-Glutamate (R01582, EC 2.6.1.21). Catalysed by D-alanine transaminase: H175_ch5351, H175_ch2207.
* L-Cysteine <=> D-Cysteine (R00903, EC 5.1.1.10). Catalysed by amino-acid racemase: H175_ch4854, H175_ch2174.
* D-Cysteine => Pyruvate. D-Cysteine + H2O <=> Hydrogen sulfide + Ammonia + Pyruvate (R01874, EC 4.4.1.15). Catalysed by D-cysteine desulfhydrase: H175_ch3225.
* L-Proline <=> D-Proline (R01255, EC 5.1.1.4). Catalysed by proline racemase: H175_ch2877.
* LL-2,6-Diaminoheptanedioate <=> meso-2,6-Diaminoheptanedioate (R02735, EC 5.1.1.7). Catalysed by diaminopimelate epimerase: H175_ch5078.
* meso-2,6-Diaminoheptanedioate => L-Lysine. meso-2,6-Diaminoheptanedioate <=> L-Lysine + CO2 (R00451, EC 4.1.1.20). Catalysed by diaminopimelate decarboxylase: H175_ch1365.
* L-Lysine <=> D-Lysine (R00460, EC 5.1.1.10). Catalysed by amino-acid racemase: H175_ch4854, H175_ch2174.
* D-Lysine => 6-Amino-2-oxohexanoate. D-Lysine + 2-Oxo acid <=> 6-Amino-2-oxohexanoate + D-Amino acid (R02851, EC 2.6.1.21). Catalysed by D-alanine transaminase: H175_ch5351, H175_ch2207.

Compounds on the reference map, across all species:
Pyruvate; L-Glutamate; 2-Oxoglutarate; Oxaloacetate; Glycine; L-Alanine; L-Lysine; L-Aspartate; L-Arginine; L-Glutamine; L-Serine; L-Methionine; L-Ornithine; L-Phenylalanine; Acetaldehyde; L-Cysteine; D-Alanine; Putrescine; L-Histidine; L-Proline; Phenylpyruvate; L-Threonine; D-Glutamate; D-Aspartate; 5-Aminopentanoate; 2,5-Dioxopentanoate; D-Ornithine; N-Acetyl-L-glutamate; LL-2,6-Diaminoheptanedioate; meso-2,6-Diaminoheptanedioate; UDP-N-acetylmuramoyl-L-alanyl-D-glutamate; D-Lysine; D-Serine; D-Proline; D-Arginine; D-Cysteine; D-Glutamine; D-Threonine; D-Methionine; D-Alanyl-D-alanine; 5-Amino-2-oxopentanoic acid; Hydroxyproline; 4-Methylthio-2-oxobutanoic acid; Bacitracin; Cadaverine; D-Lombricine; 5-Oxo-D-proline; D-Phenylalanine; N-Phospho-D-lombricine; 6-Amino-2-oxohexanoate; 2-Amino-4-oxopentanoic acid; cis-4-Hydroxy-D-proline; 1-Pyrroline-2-carboxylate; 5-Guanidino-2-oxopentanoate; 5-D-Glutamyl-D-glutamyl-peptide; (2R,4S)-2,4-Diaminopentanoate; O-D-Alanyl-poly(ribitol phosphate); 1-Pyrroline-4-hydroxy-2-carboxylate; D-Alanyl-alanyl-poly(glycerolphosphate); (2R,5S)-2,5-Diaminohexanoate; N-Acetyl-D-phenylalanine; 2-Amino-5-oxohexanoate; Linatine; 2-Oxo-4-hydroxy-5-aminovalerate; Pyrrole-2-carboxylate; D-Histidine; Staphylopine; (2S)-2-Amino-4-{[(1R)-1-carboxy-2-(1H-imidazol-4-yl)ethyl]amino}butanoate; N-Acetyl-D-glutamate

Related pathways:
* Glycolysis / Gluconeogenesis; Citrate cycle (TCA cycle); Alanine, aspartate and glutamate metabolism; Glycine, serine and threonine metabolism; Cysteine and methionine metabolism; Lysine biosynthesis; Lysine degradation; Arginine and proline metabolism; Histidine metabolism; Phenylalanine metabolism; Peptidoglycan biosynthesis; Pyruvate metabolism
